Path2Models BMID000000141744: Selenocompound metabolism
Organism: Desulfarculus baarsii (strain ATCC 33931 / DSM 2075 / VKM B-1802 / 2st14)
8 reactions and 9 genes.
The model assigns no subsystems; reactions are grouped by the KEGG pathway of their KEGG reaction, so a group may be only a fragment of its pathway. Arrows are two-way because the pipeline did not curate directions.

reaction | equation | compartment | EC | gene rule | PMID
MNXR15372_i: Hydrogen selenide:NADP+ oxidoreductase | 2 H(+) + 3 H2O + 3 NADP(+) + hydrogen selenide <-> 5 H(+) + selenous acid + 3 NADPH | intracellular | 1.8.1.2, 1.8.1.9 | Deba_1137 | -
MNXR61124_i: R09367 | H(+) + selenous acid + 4 glutathione <-> glutathione disulfide(2-) + 3 H2O + selenodiglutathione(2-) | intracellular | - | - | -
MNXR4805_i: ATP:selenide, water phosphotransferase | H2O + ATP + hydrogen selenide <-> H(+) + selenophosphate + AMP + phosphate | intracellular | 2.7.9.3 | Deba_3173 or MetaCyc_GH2J_3226_MONOMER | -
MNXR55909_i: selenophosphate:L-seryl-tRNASec selenium transferase | H(+) + phosphate + L-selenocysteinyl-tRNA(Sec) <-> selenophosphate + L-seryl-tRNA(Sec) | intracellular | 2.9.1.1 | Deba_0508 or MetaCyc_GH2J_521_MONOMER | -
MNXR55908_i: ATP:selenate adenylyltransferase | 2 H(+) + selenic acid + ATP <-> 2 H(+) + diphosphate(3-) + adenosine 5'-phosphoselenate | intracellular | 2.7.7.4 | Deba_0424 or MetaCyc_GH2J_435_MONOMER | -
MNXR59708_i: Selenomethionine:tRNAMet ligase (AMP-forming) | diphosphate(3-) + AMP + Sem-tRNA(Met) <-> L-selenomethionine + ATP + tRNA(Met) | intracellular | 6.1.1.10 | Deba_0235 | -
MNXR61122_i: 5-methyltetrahydropteroyltri-L-glutamate:L-selenohomocysteine Se-methyltransferase | 5 H(+) + L-selenomethionine + tetrahydropteroyltri-L-glutamate(4-) <-> 5 H(+) + selenohomocysteine + 5-methyltetrahydropteroyltri-L-glutamate(4-) | intracellular | 2.1.1.13, 2.1.1.14 | Deba_1649 | -
MNXR61128_i: methaneselenol:NADP+ oxidoreductase | 2 H2O + 2 NADP(+) + methylselenol <-> 2 H(+) + Methylselenic acid + 2 NADPH | intracellular | 1.8.1.9 | Deba_1137 | -